A KEGG organism pathway
Organism: Alteromonas mediterranea U7 (Prokaryotes > Bacteria > other Gammaproteobacteria > Alteromonas)
Projected from a reference pathway through KEGG orthologs, so not all of it need apply to this organism.

## Reaction sequence 1 (genes listed for only part of it)
Step 1: L-Glutamate => 4-Aminobutanoate. L-Glutamate <=> 4-Aminobutanoate + CO2 (R00261, EC 4.1.1.15). Catalysed by glutamate decarboxylase: I876_17740.
Step 2: 4-Aminobutanoate <=> Succinate semialdehyde. Reaction R01648 or R10178. No gene is listed for this step.
Step 3: Succinate semialdehyde => Succinate. Succinate semialdehyde + NAD+ + H2O <=> Succinate + NADH + H+ (R00713, EC 1.2.1.16). Catalysed by succinate-semialdehyde dehydrogenase / glutarate-semialdehyde dehydrogenase: I876_18930. Alternatively: Succinate semialdehyde + NADP+ + H2O <=> Succinate + NADPH + H+ (R00714, EC 1.2.1.16, 1.2.1.79). Catalysed by succinate-semialdehyde dehydrogenase / glutarate-semialdehyde dehydrogenase: I876_18930.

## Reaction sequence 2 (genes listed for only part of it)
Step 1: Acetyl-CoA <=> Acetoacetyl-CoA. 2 Acetyl-CoA <=> CoA + Acetoacetyl-CoA (R00238, EC 2.3.1.16, 2.3.1.9). Catalysed by acetyl-CoA C-acetyltransferase: I876_08365, I876_08020.
Step 2: Acetoacetyl-CoA + Acetyl-CoA => (S)-3-Hydroxy-3-methylglutaryl-CoA. Reaction R01978. No gene is listed for this step.
Step 3: (S)-3-Hydroxy-3-methylglutaryl-CoA => Acetoacetate + Acetyl-CoA. (S)-3-Hydroxy-3-methylglutaryl-CoA <=> Acetyl-CoA + Acetoacetate (R01360, EC 4.1.3.4). Catalysed by hydroxymethylglutaryl-CoA lyase: I876_07990.
Step 4: Acetoacetate <=> (R)-3-Hydroxybutanoate. (R)-3-Hydroxybutanoate + NAD+ <=> Acetoacetate + NADH + H+ (R01361, EC 1.1.1.30). Catalysed by 3-hydroxybutyrate dehydrogenase: I876_06975.
Step 5: From the product of step 3: Acetoacetate => Acetone. Reaction R01366. No gene is listed for this step.

## Further reactions
* Acetoacetate <=> Acetoacetyl-CoA. Succinyl-CoA + Acetoacetate <=> Succinate + Acetoacetyl-CoA (R00410, EC 2.8.3.5). Catalysed by 3-oxoacid CoA-transferase subunit A: I876_10035; 3-oxoacid CoA-transferase subunit B: I876_10030.
* Succinate <=> Fumarate. Quinone + Succinate <=> Hydroquinone + Fumarate (R02164, EC 1.3.5.1). Catalysed by succinate dehydrogenase flavoprotein subunit: sdhA (I876_09495); succinate dehydrogenase iron-sulfur subunit: I876_09500; succinate dehydrogenase cytochrome b subunit: I876_09485; succinate dehydrogenase membrane anchor subunit: I876_09490.
* Pyruvate => (S)-2-Acetolactate. (S)-2-Acetolactate + CO2 <=> 2 Pyruvate (R00226, EC 2.2.1.6). Catalysed by acetolactate synthase I/II/III large subunit: I876_02675, I876_18065; acetolactate synthase I/III small subunit: I876_02680.
* Crotonoyl-CoA => Butanoyl-CoA. Butanoyl-CoA + NAD+ <=> Crotonoyl-CoA + NADH + H+ (R01171, EC 1.3.1.44). Catalysed by enoyl-[acyl-carrier protein] reductase / trans-2-enoyl-CoA reductase (NAD+): I876_16720.
* Crotonoyl-CoA <=> (S)-3-Hydroxybutanoyl-CoA. (S)-3-Hydroxybutanoyl-CoA <=> Crotonoyl-CoA + H2O (R03026, EC 4.2.1.17). Catalysed by 3-hydroxyacyl-CoA dehydrogenase / enoyl-CoA hydratase / 3-hydroxybutyryl-CoA epimerase: fadJ (I876_06240); 3-hydroxyacyl-CoA dehydrogenase / enoyl-CoA hydratase / 3-hydroxybutyryl-CoA epimerase / enoyl-CoA isomerase: fadB (I876_03035).
* (S)-3-Hydroxybutanoyl-CoA <=> Acetoacetyl-CoA. (S)-3-Hydroxybutanoyl-CoA + NAD+ <=> Acetoacetyl-CoA + NADH + H+ (R01975, EC 1.1.1.35). Catalysed by 3-hydroxyacyl-CoA dehydrogenase / enoyl-CoA hydratase / 3-hydroxybutyryl-CoA epimerase: fadJ; 3-hydroxyacyl-CoA dehydrogenase / enoyl-CoA hydratase / 3-hydroxybutyryl-CoA epimerase / enoyl-CoA isomerase: fadB; 3-hydroxyacyl-CoA dehydrogenase: I876_08360.
* (S)-3-Hydroxybutanoyl-CoA <=> (R)-3-Hydroxybutanoyl-CoA (R03276, EC 5.1.2.3). Catalysed by 3-hydroxyacyl-CoA dehydrogenase / enoyl-CoA hydratase / 3-hydroxybutyryl-CoA epimerase: fadJ; 3-hydroxyacyl-CoA dehydrogenase / enoyl-CoA hydratase / 3-hydroxybutyryl-CoA epimerase / enoyl-CoA isomerase: fadB.
* Glutaconyl-1-CoA => Crotonoyl-CoA. Glutaconyl-1-CoA <=> Crotonoyl-CoA + CO2 (R03028, EC 1.3.8.6, 7.2.4.5). Catalysed by carboxybiotin decarboxylase: I876_05575.

This pathway is Butanoate metabolism - Alteromonas mediterranea U7.
KEGG pathway amae00650
Class: Metabolism > Carbohydrate metabolism
